D-Alanine metabolism in Thermus thermophilus (strain HB8 / ATCC 27634 / DSM 579)
Subsystem of Path2Models BMID000000140498, a genome-scale metabolic model of Thermus thermophilus (strain HB8 / ATCC 27634 / DSM 579). It holds 2 reactions and 4 genes.
The model assigns no subsystems; reactions are grouped by the KEGG pathway of their KEGG reaction, so a group may be only a fragment of its pathway. Arrows are two-way because the pipeline did not curate directions.

- H(+) + D-alanyl-D-alanine + ADP + phosphate ⇌ 2 D-alanine zwitterion + ATP in the intracellular. D-alanine:D-alanine ligase (ADP-forming) (EC 6.3.2.4), encoded by ddl or MetaCyc_GH8R_1626_MONOMER. KEGG R01150.
- D-alanine zwitterion ⇌ L-alanine zwitterion in the intracellular. alanine racemase (EC 5.1.1.1), encoded by alr or MetaCyc_GH8R_65_MONOMER. KEGG R00401.